blankName (QuantitativeBiology/ai-hackathon-humangem): Lipoic acid metabolism
Organism: Homo sapiens
4 reactions and 3 genes.

- H+ + lipoic acid + NADH <=> dihydrolipoate + NAD+ in the cytosol. MAR06397 (EC 1.8.1.4), encoded by DLD.
- apoA1 + octanoyl-[ACP] => [ACP] + [protein]-N6-(octanoyl)lysine in the cytosol. octanoyl-[acp]:protein N6-octanoyltransferase (EC 2.3.1.181), encoded by LIPT2.
- [protein]-N6-(octanoyl)lysine + 5 H+ + 7 NADPH + 2 PAPS + 2 SAM => [protein]-N6-(lipoyl)lysine + 2 5-deoxyadenosine + 6 H2O + 2 methionine + 7 NADP+ + 2 PAP in the cytosol. [protein]-N6-(octanoyl)-L-lysine:an [Fe-S] cluster scaffold protein carrying a [4Fe-4S]2+ cluster sulfurtransferase (EC 2.8.1.8), encoded by LIAS.
- [protein]-N6-(lipoyl)lysine + H+ + NADH <=> [protein]-N6-(dihydrolipoyl)lysine + NAD+ in the cytosol. protein N6-(dihydrolipoyl)lysine:NAD+ oxidoreductase (EC 1.8.1.4), encoded by DLD.